Metabolic pathways - Methanothermus fervidus (part 4 of 4)
KEGG pathway mfv01100
Organism: Methanothermus fervidus (Prokaryotes > Archaea > Methanobacteriota > Methanothermus)
Projected from a reference pathway through KEGG orthologs, so not all of it need apply to this organism.

## Further reactions
- 3-Sulfinylpyruvate <=> 3-Sulfino-L-alanine. 3-Sulfino-L-alanine + 2-Oxoglutarate <=> 3-Sulfinylpyruvate + L-Glutamate (R02619, EC 2.6.1.1). Catalysed by aspartate aminotransferase: Mfer_0026.
- Mercaptopyruvate <=> L-Cysteine. L-Cysteine + 2-Oxoglutarate <=> Mercaptopyruvate + Glutamate (R00896, EC 2.6.1.1). Catalysed by aspartate aminotransferase: Mfer_0026.
- Phosphoenolpyruvate <=> Enolpyruvoyl-2-diphospho-5'-guanosine. Phosphoenolpyruvate + GTP <=> Enolpyruvoyl-2-diphospho-5'-guanosine + Diphosphate (R12646, EC 2.7.7.105). Catalysed by 2-phospho-L-lactate/phosphoenolpyruvate guanylyltransferase: Mfer_1039.
- Enolpyruvoyl-2-diphospho-5'-guanosine <=> Dehydro coenzyme F420-0. Enolpyruvoyl-2-diphospho-5'-guanosine + 7,8-Didemethyl-8-hydroxy-5-deazariboflavin <=> GMP + Dehydro coenzyme F420-0 (R12648, EC 2.7.8.28). Catalysed by LPPG:FO 2-phospho-L-lactate transferase: Mfer_0319.
- 2-Oxoglutarate <=> Succinyl-CoA. 2-Oxoglutarate + CoA + NAD+ <=> Succinyl-CoA + CO2 + NADH + H+ (R08549, EC 1.2.1.105). Catalysed by dihydrolipoyl dehydrogenase: Mfer_1051.
- D-Glutamate <=> D-Glutamine. D-Glutamine + H2O <=> D-Glutamate + Ammonia (R01579, EC 3.5.1.2). Catalysed by phosphoribosylformylglycinamidine synthase subunit PurQ / glutaminase: Mfer_1301.
- 5'-Methylthioadenosine <=> 5'-S-Methyl-5'-thioinosine. 5'-Methylthioadenosine + H2O <=> 5'-S-Methyl-5'-thioinosine + Ammonia (R09660, EC 3.5.4.31). Catalysed by 5-methylthioadenosine/S-adenosylhomocysteine deaminase: Mfer_0705.
- 5'-S-Methyl-5'-thioinosine <=> S-Methyl-5-thio-D-ribose 1-phosphate. 5'-S-Methyl-5'-thioinosine + Orthophosphate <=> Hypoxanthine + S-Methyl-5-thio-D-ribose 1-phosphate (R09668, EC 2.4.2.44). Catalysed by 5'-methylthioinosine phosphorylase: Mfer_0491.
- Itaconate <=> Itaconyl-CoA. ATP + Itaconate + CoA <=> ADP + Orthophosphate + Itaconyl-CoA (R02404, EC 6.2.1.5). Catalysed by succinyl-CoA synthetase alpha subunit: Mfer_0011; succinyl-CoA synthetase beta subunit: Mfer_0032.
- 6-Deoxy-5-ketofructose 1-phosphate <=> 2-Amino-3,7-dideoxy-D-threo-hept-6-ulosonic acid. L-Aspartate 4-semialdehyde + 6-Deoxy-5-ketofructose 1-phosphate <=> 2-Amino-3,7-dideoxy-D-threo-hept-6-ulosonic acid + Hydroxypyruvaldehyde phosphate (R08568, EC 2.2.1.10). Catalysed by fructose-bisphosphate aldolase / 2-amino-3,7-dideoxy-D-threo-hept-6-ulosonate synthase: Mfer_0600.
- 2-Amino-3,7-dideoxy-D-threo-hept-6-ulosonic acid <=> 3-Dehydroquinate. 2-Amino-3,7-dideoxy-D-threo-hept-6-ulosonic acid + H2O + NAD+ <=> 3-Dehydroquinate + Ammonia + NADH + H+ (R08569, EC 1.4.1.24). Catalysed by 3-dehydroquinate synthase II: Mfer_0601.
- GTP <=> 3',5'-Cyclic GMP. GTP <=> 3',5'-Cyclic GMP + Diphosphate (R00434, EC 4.6.1.1). Catalysed by adenylate cyclase, class 2: Mfer_1122.
- GMP <=> Guanosine. ATP + Guanosine <=> ADP + GMP (R01228, EC 2.7.1.73). Catalysed by nucleoside kinase: cytidine kinase (Mfer_0189).
- Xanthosine 5'-phosphate <=> Xanthosine. Xanthosine 5'-phosphate + H2O <=> Xanthosine + Orthophosphate (R02719, EC 3.1.3.5). Catalysed by 5'/3'-nucleotidase: 5'-nucleotidase.
- dGTP <=> dGMP. dGTP + H2O <=> dGMP + Diphosphate (R01855, EC 3.6.1.-). Catalysed by XTP/dITP diphosphohydrolase: Mfer_0908.
- Deoxyguanosine <=> dGMP. dGMP + H2O <=> Deoxyguanosine + Orthophosphate (R01968, EC 3.1.3.5). Catalysed by 5'/3'-nucleotidase: 5'-nucleotidase.
- GTP <=> 2-Amino-5-formylamino-6-(5-phospho-D-ribosylamino)pyrimidin-4(3H)-one. GTP + 3 H2O <=> 2-Amino-5-formylamino-6-(5-phospho-D-ribosylamino)pyrimidin-4(3H)-one + 2 Orthophosphate (R07306, EC 3.5.4.29). Catalysed by GTP cyclohydrolase IIa: Mfer_0318.
- 2-Amino-5-formylamino-6-(5-phospho-D-ribosylamino)pyrimidin-4(3H)-one <=> 2,5-Diamino-6-(5-phospho-D-ribosylamino)pyrimidin-4(3H)-one. 2-Amino-5-formylamino-6-(5-phospho-D-ribosylamino)pyrimidin-4(3H)-one + H2O <=> 2,5-Diamino-6-(5-phospho-D-ribosylamino)pyrimidin-4(3H)-one + Formate (R09374, EC 3.5.1.102). Catalysed by 2-amino-5-formylamino-6-ribosylaminopyrimidin-4(3H)-one 5'-monophosphate deformylase: Mfer_1218.
- GTP <=> 7,8-Dihydroneopterin 2',3'-cyclic phosphate. GTP + H2O <=> 7,8-Dihydroneopterin 2',3'-cyclic phosphate + Formate + Diphosphate (R10348, EC 3.5.4.39). Catalysed by GTP cyclohydrolase IV: Mfer_0397.
- GTP <=> dGTP. GTP + Formate <=> dGTP + CO2 + H2O (R11633, EC 1.1.98.6). Catalysed by ribonucleoside-triphosphate reductase (formate): Mfer_1068.
- AMP <=> Adenine. AMP + Diphosphate <=> Adenine + 5-Phospho-alpha-D-ribose 1-diphosphate (R00190, EC 2.4.2.7). Catalysed by adenine phosphoribosyltransferase: Mfer_1012.
- ATP <=> 3',5'-Cyclic AMP. ATP <=> 3',5'-Cyclic AMP + Diphosphate (R00089, EC 4.6.1.1). Catalysed by adenylate cyclase, class 2: Mfer_1122.
- dADP <=> dAMP. ATP + dAMP <=> ADP + dADP (R01547, EC 2.7.4.3). Catalysed by adenylate kinase: Mfer_0091, Mfer_0877; adenylate kinase: Mfer_0174.
- dAMP <=> Deoxyadenosine. dAMP + H2O <=> Deoxyadenosine + Orthophosphate (R02088, EC 3.1.3.5). Catalysed by 5'/3'-nucleotidase: 5'-nucleotidase.
- ATP <=> dATP. ATP + Formate <=> dATP + CO2 + H2O (R11634, EC 1.1.98.6). Catalysed by ribonucleoside-triphosphate reductase (formate): Mfer_1068.
- L-Methionine <=> L-Methionine S-oxide. L-Methionine + Thioredoxin disulfide + H2O <=> L-Methionine S-oxide + Thioredoxin (R02025, EC 1.8.4.14). Catalysed by L-methionine (R)-S-oxide reductase: Mfer_0428.
- 1-(5'-Phosphoribosyl)-5-amino-4-imidazolecarboxamide <=> 5-Amino-4-imidazolecarboxyamide. 1-(5'-Phosphoribosyl)-5-amino-4-imidazolecarboxamide + Diphosphate <=> 5-Amino-4-imidazolecarboxyamide + 5-Phospho-alpha-D-ribose 1-diphosphate (R04378, EC 2.4.2.7). Catalysed by adenine phosphoribosyltransferase: Mfer_1012.
- IMP <=> Inosine. ATP + Inosine <=> ADP + IMP (R01131, EC 2.7.1.73). Catalysed by nucleoside kinase: cytidine kinase.
- Hypoxanthine <=> Adenine. Adenine + H2O <=> Hypoxanthine + Ammonia (R01244, EC 3.5.4.2). Catalysed by adenine deaminase: Mfer_0528.
- 2-Oxobutanoate <=> Propanoyl-CoA. 2 Oxidized ferredoxin + 2-Oxobutanoate + CoA <=> 2 Reduced ferredoxin + Propanoyl-CoA + CO2 + 2 H+ (R01199, EC 1.2.7.1). Catalysed by pyruvate ferredoxin oxidoreductase alpha subunit: Mfer_0262; pyruvate ferredoxin oxidoreductase beta subunit: Mfer_0263; pyruvate ferredoxin oxidoreductase delta subunit: Mfer_0261; pyruvate ferredoxin oxidoreductase gamma subunit: Mfer_0260.
- (S)-3-Methyl-2-oxopentanoic acid <=> (S)-2-Methylbutanoyl-CoA. (S)-3-Methyl-2-oxopentanoic acid + CoA + 2 Oxidized ferredoxin <=> (S)-2-Methylbutanoyl-CoA + CO2 + 2 Reduced ferredoxin + H+ (R08567, EC 1.2.7.7). Catalysed by 2-oxoisovalerate ferredoxin oxidoreductase alpha subunit: Mfer_0416; 2-oxoisovalerate ferredoxin oxidoreductase beta subunit: Mfer_0417; 2-oxoisovalerate ferredoxin oxidoreductase delta subunit: Mfer_0506.
- D-Fructose 1-phosphate <=> Glycerone phosphate. D-Fructose 1-phosphate <=> Glycerone phosphate + D-Glyceraldehyde (R02568, EC 4.1.2.13). Catalysed by fructose 1,6-bisphosphate aldolase/phosphatase: fructose-bisphosphate aldolase; fructose-bisphosphate aldolase / 2-amino-3,7-dideoxy-D-threo-hept-6-ulosonate synthase: Mfer_0600.
- CMP <=> Cytidine. CMP + H2O <=> Cytidine + Orthophosphate (R00511, EC 3.1.3.5). Catalysed by 5'/3'-nucleotidase: 5'-nucleotidase.
- CMP <=> Cytidine. ATP + Cytidine <=> ADP + CMP (R00513, EC 2.7.1.213). Catalysed by nucleoside kinase: cytidine kinase.
- CDP <=> CMP. ATP + CMP <=> ADP + CDP (R00512, EC 2.7.4.25). Catalysed by CMP/dCMP kinase: Mfer_0880.
- dCTP <=> dUTP. dCTP + H2O <=> dUTP + Ammonia (R02325, EC 3.5.4.13). Catalysed by dCTP deaminase: Mfer_0231.
- dUDP <=> dUMP. ATP + dUMP <=> ADP + dUDP (R02098, EC 2.7.4.9). Catalysed by dTMP kinase: Mfer_0431, Mfer_0800.
- dUTP <=> UTP. UTP + Formate <=> dUTP + CO2 + H2O (R11635, EC 1.1.98.6). Catalysed by ribonucleoside-triphosphate reductase (formate): Mfer_1068.
- CTP <=> dCTP. CTP + Formate <=> dCTP + CO2 + H2O (R11636, EC 1.1.98.6). Catalysed by ribonucleoside-triphosphate reductase (formate): Mfer_1068.
- L-Serine <=> 5,10-Methylenetetrahydromethanopterin. L-Serine + 5,6,7,8-Tetrahydromethanopterin <=> 5,10-Methylenetetrahydromethanopterin + Glycine + H2O (R09099, EC 2.1.2.1). Catalysed by glycine hydroxymethyltransferase: Mfer_0802.
- Protoporphyrin <=> Magnesium protoporphyrin. ATP + Protoporphyrin + Magnesium cation + H2O <=> ADP + Orthophosphate + Magnesium protoporphyrin + 2 H+ (R03877, EC 6.6.1.1). Catalysed by magnesium chelatase subunit D: Mfer_0160; magnesium chelatase subunit I: Mfer_0290.
- alpha-D-Ribose 1-phosphate <=> D-Ribose 5-phosphate (R01057, EC 5.4.2.2). Catalysed by phosphomannomutase / phosphoglucomutase: phosphomannomutase.
- UMP <=> Uridine. UMP + H2O <=> Uridine + Orthophosphate (R00963, EC 3.1.3.5). Catalysed by 5'/3'-nucleotidase: 5'-nucleotidase.
- Riboflavin <=> FMN. CTP + Riboflavin <=> CDP + FMN (R08574, EC 2.7.1.161). Catalysed by riboflavin kinase, archaea type: Mfer_0343.
- Thiamin diphosphate <=> Thiamin triphosphate. Thiamin diphosphate + ADP <=> Thiamin triphosphate + AMP (R11319, EC 2.7.4.3). Catalysed by adenylate kinase: Mfer_0091, Mfer_0877.
- Inositol 1-phosphate <=> myo-Inositol. Inositol 1-phosphate + H2O <=> myo-Inositol + Orthophosphate (R01185, EC 3.1.3.25). Catalysed by myo-inositol-1(or 4)-monophosphatase: Mfer_1203.
- L-Aspartate 4-semialdehyde <=> L-Homocysteine. Hydrogen sulfide + L-Aspartate 4-semialdehyde + 2 Reduced ferredoxin + 2 H+ <=> L-Homocysteine + H2O + 2 Oxidized ferredoxin (R12505, EC 2.8.1.16). Catalysed by L-aspartate semialdehyde sulfurtransferase: Mfer_1260; L-aspartate semialdehyde sulfurtransferase ferredoxin: Mfer_1259.
- meso-2,6-Diaminoheptanedioate <=> UDP-N-acetylmuramoyl-L-alanyl-gamma-D-glutamyl-meso-2,6-diaminopimelate. ATP + UDP-N-acetylmuramoyl-L-alanyl-D-glutamate + meso-2,6-Diaminoheptanedioate <=> ADP + Orthophosphate + UDP-N-acetylmuramoyl-L-alanyl-gamma-D-glutamyl-meso-2,6-diaminopimelate (R02788, EC 6.3.2.13). Catalysed by UDP-N-acetylmuramoyl-L-alanyl-D-glutamate--2,6-diaminopimelate ligase: Mfer_0762.
- UDP-N-acetylmuramoyl-L-alanyl-D-glutamyl-6-carboxy-L-lysyl-D-alanyl-D-alanine <=> Undecaprenyl-diphospho-N-acetylmuramoyl-L-alanyl-D-glutamyl-meso-2,6-diaminopimeloyl-D-alanyl-D-alanine. UDP-N-acetylmuramoyl-L-alanyl-D-glutamyl-6-carboxy-L-lysyl-D-alanyl-D-alanine + di-trans,poly-cis-Undecaprenyl phosphate <=> UMP + Undecaprenyl-diphospho-N-acetylmuramoyl-L-alanyl-D-glutamyl-meso-2,6-diaminopimeloyl-D-alanyl-D-alanine (R05630, EC 2.7.8.13). Catalysed by phospho-N-acetylmuramoyl-pentapeptide-transferase: Mfer_0761.
- Undecaprenyl-diphospho-N-acetylmuramoyl-L-alanyl-D-glutamyl-meso-2,6-diaminopimeloyl-D-alanyl-D-alanine <=> Undecaprenyl-diphospho-N-acetylmuramoyl-(N-acetylglucosamine)-L-alanyl-D-glutamyl-meso-2,6-diaminopimeloyl-D-alanyl-D-alanine. Undecaprenyl-diphospho-N-acetylmuramoyl-L-alanyl-D-glutamyl-meso-2,6-diaminopimeloyl-D-alanyl-D-alanine + UDP-N-acetyl-alpha-D-glucosamine <=> Undecaprenyl-diphospho-N-acetylmuramoyl-(N-acetylglucosamine)-L-alanyl-D-glutamyl-meso-2,6-diaminopimeloyl-D-alanyl-D-alanine + UDP (R05032, EC 2.4.1.227). Catalysed by UDP-N-acetylglucosamine--N-acetylmuramyl-(pentapeptide) pyrophosphoryl-undecaprenol N-acetylglucosamine transferase: Mfer_0067.
- Nicotinate D-ribonucleotide <=> Nicotinate. Nicotinate D-ribonucleotide + Diphosphate + ADP + Orthophosphate <=> Nicotinate + 5-Phospho-alpha-D-ribose 1-diphosphate + ATP + H2O + H+ (R01724, EC 6.3.4.21). Catalysed by nicotinate phosphoribosyltransferase: Mfer_0008.
- Nicotinate D-ribonucleotide <=> Nicotinate D-ribonucleoside. Nicotinate D-ribonucleotide + H2O <=> Nicotinate D-ribonucleoside + Orthophosphate (R03346, EC 3.1.3.5). Catalysed by 5'/3'-nucleotidase: 5'-nucleotidase.
- NAD+ <=> NADP+. ATP + NAD+ <=> ADP + NADP+ (R00104, EC 2.7.1.23). Catalysed by NAD+ kinase: Mfer_1204.
- dCDP <=> dCMP. ATP + dCMP <=> ADP + dCDP (R01665, EC 2.7.4.25). Catalysed by CMP/dCMP kinase: Mfer_0880.
- 4-Methyl-2-oxopentanoate <=> 3-Methylbutanoyl-CoA. 4-Methyl-2-oxopentanoate + CoA + 2 Oxidized ferredoxin <=> 3-Methylbutanoyl-CoA + CO2 + 2 Reduced ferredoxin + H+ (R08566, EC 1.2.7.7). Catalysed by 2-oxoisovalerate ferredoxin oxidoreductase alpha subunit: Mfer_0416; 2-oxoisovalerate ferredoxin oxidoreductase beta subunit: Mfer_0417; 2-oxoisovalerate ferredoxin oxidoreductase delta subunit: Mfer_0506.
- GDP-mannose <=> 2-(alpha-D-Mannosyl)-3-phosphoglycerate. GDP-mannose + 3-Phospho-D-glycerate <=> GDP + 2-(alpha-D-Mannosyl)-3-phosphoglycerate (R05768, EC 2.4.1.217). Catalysed by mannosyl-3-phosphoglycerate synthase: Mfer_0544.
- 2-(alpha-D-Mannosyl)-3-phosphoglycerate <=> 2-O-(alpha-D-Mannosyl)-D-glycerate. 2-(alpha-D-Mannosyl)-3-phosphoglycerate + H2O <=> 2-O-(alpha-D-Mannosyl)-D-glycerate + Orthophosphate (R05790, EC 3.1.3.70). Catalysed by mannosyl-3-phosphoglycerate phosphatase: Mfer_0545.
- Formylmethanofuran <=> Formate. Formylmethanofuran + H2O <=> Formate + Methanofuran (R08060, EC 1.2.7.12). Catalysed by formylmethanofuran dehydrogenase subunit A: Mfer_0979; formylmethanofuran dehydrogenase subunit B: Mfer_0981, Mfer_1165; formylmethanofuran dehydrogenase subunit C: Mfer_0980, Mfer_1164; formylmethanofuran dehydrogenase subunit D: Mfer_0978; 4Fe-4S ferredoxin: Mfer_0975; 4Fe-4S ferredoxin: Mfer_0976; 4Fe-4S ferredoxin: Mfer_0977; formylmethanofuran dehydrogenase subunit E: Mfer_1163.
- Formate <=> CO2. Formate + Coenzyme F420 <=> CO2 + Reduced coenzyme F420 (R10797, EC 1.17.98.3). Catalysed by formate dehydrogenase (coenzyme F420) beta subunit: Mfer_0695, Mfer_0725; formate dehydrogenase (coenzyme F420) alpha subunit: Mfer_0694, Mfer_0726.
- Links Coenzyme M + 5-Methyl-H4SPT and 2-(Methylthio)ethanesulfonate + Tetrahydrosarcinapterin. 5-Methyl-H4SPT + Coenzyme M + 2 Sodium cation(side 1) <=> Tetrahydrosarcinapterin + 2-(Methylthio)ethanesulfonate + 2 Sodium cation(side 2) (R12291, EC 7.2.1.4). Catalysed by tetrahydromethanopterin S-methyltransferase subunit A: Mfer_0072, Mfer_0779; tetrahydromethanopterin S-methyltransferase subunit B: Mfer_0780; tetrahydromethanopterin S-methyltransferase subunit C: Mfer_0781; tetrahydromethanopterin S-methyltransferase subunit D: Mfer_0782; tetrahydromethanopterin S-methyltransferase subunit E: Mfer_0783; tetrahydromethanopterin S-methyltransferase subunit F: Mfer_0778; tetrahydromethanopterin S-methyltransferase subunit G: Mfer_0777; tetrahydromethanopterin S-methyltransferase subunit H: Mfer_0776.
- Indole <=> L-Tryptophan. L-Serine + Indole <=> L-Tryptophan + H2O (R00674, EC 4.2.1.20). Catalysed by tryptophan synthase alpha chain: Mfer_0093; tryptophan synthase beta chain: Mfer_0094; tryptophan synthase beta chain: Mfer_0571.
- Thymidine <=> dTMP. dTMP + H2O <=> Thymidine + Orthophosphate (R01569, EC 3.1.3.5). Catalysed by 5'/3'-nucleotidase: 5'-nucleotidase.
- Biotin <=> Biotinyl-5'-AMP. ATP + Biotin <=> Diphosphate + Biotinyl-5'-AMP (R01074, EC 6.3.4.15). Catalysed by BirA family transcriptional regulator, biotin operon repressor / biotin---[acetyl-CoA-carboxylase] ligase: Mfer_0115.
- Biotinyl-5'-AMP <=> Holo-[carboxylase]. Biotinyl-5'-AMP + Apo-[carboxylase] <=> AMP + Holo-[carboxylase] (R05145, EC 6.3.4.15). Catalysed by BirA family transcriptional regulator, biotin operon repressor / biotin---[acetyl-CoA-carboxylase] ligase: Mfer_0115.
- HCO3- <=> CO2. HCO3- + H+ <=> CO2 + H2O (R10092, EC 4.2.1.1). Catalysed by carbonic anhydrase: Mfer_0999.
- S-Adenosyl-L-homocysteine <=> S-Inosyl-L-homocysteine. S-Adenosyl-L-homocysteine + H2O <=> S-Inosyl-L-homocysteine + Ammonia (R00193, EC 3.5.4.28). Catalysed by 5-methylthioadenosine/S-adenosylhomocysteine deaminase: Mfer_0705.
- S-Inosyl-L-homocysteine <=> L-Homocysteine. S-Inosyl-L-homocysteine + H2O <=> Inosine + L-Homocysteine (R12588, EC 3.13.1.9). Catalysed by S-inosyl-L-homocysteine hydrolase: Mfer_0970.
- Reduced FMN <=> Prenylated FMNH2. Dimethylallyl phosphate + Reduced FMN <=> Prenylated FMNH2 + Orthophosphate (R11225, EC 2.5.1.129). Catalysed by flavin prenyltransferase: Mfer_1288.
- 5,6,7,8-Tetrahydromethanopterin + Formaldehyde <=> 5,10-Methylenetetrahydromethanopterin. 5,6,7,8-Tetrahydromethanopterin + Formaldehyde <=> 5,10-Methylenetetrahydromethanopterin + H2O (R08058, EC 4.2.1.147). Catalysed by bifunctional enzyme Fae/Hps: Mfer_0572.
- Methylamine <=> N-Methyl-L-glutamate. Methylamine + L-Glutamate <=> Ammonia + N-Methyl-L-glutamate (R01586, EC 2.1.1.21). Catalysed by methylamine---glutamate N-methyltransferase subunit A: Mfer_1103; methylamine---glutamate N-methyltransferase subunit B: Mfer_1104; methylamine---glutamate N-methyltransferase subunit C: Mfer_1106.
- Molybdoenzyme molybdenum cofactor <=> Guanylyl molybdenum cofactor. Molybdoenzyme molybdenum cofactor + GTP <=> Guanylyl molybdenum cofactor + Diphosphate (R11581, EC 2.7.7.77). Catalysed by molybdenum cofactor guanylyltransferase: Mfer_0193.
- Propanoate <=> Propanoyl-CoA. ATP + Propanoate + CoA <=> ADP + Orthophosphate + Propanoyl-CoA (R00920, EC 6.2.1.13). Catalysed by acetate---CoA ligase (ADP-forming): Mfer_1000.
- Propanoate <=> Propanoyl-CoA. ATP + Propanoate + CoA <=> AMP + Diphosphate + Propanoyl-CoA (R00925, EC 6.2.1.1). Catalysed by acetyl-CoA synthetase: Mfer_0074, Mfer_0415.
- myo-Inositol 4-phosphate <=> myo-Inositol. myo-Inositol 4-phosphate + H2O <=> myo-Inositol + Orthophosphate (R01186, EC 3.1.3.25). Catalysed by myo-inositol-1(or 4)-monophosphatase: Mfer_1203.
- D-Glucose 6-phosphate <=> 1D-myo-Inositol 3-phosphate (R07324, EC 5.5.1.4). Catalysed by myo-inositol-1-phosphate synthase: Mfer_0638.
- L-Fuculose 1-phosphate <=> Glycerone phosphate. L-Fuculose 1-phosphate <=> Glycerone phosphate + (S)-Lactaldehyde (R02262, EC 4.1.2.17). Catalysed by L-fuculose-phosphate aldolase: Mfer_0935.
- L-Asparagine <=> L-Aspartate. ATP + L-Aspartate + L-Glutamine + H2O <=> AMP + Diphosphate + L-Asparagine + L-Glutamate (R00578, EC 6.3.5.4). Catalysed by asparagine synthase (glutamine-hydrolysing): Mfer_0620.
- ITP <=> IDP. ITP + H2O <=> IDP + Orthophosphate (R00719, EC 3.6.1.73). Catalysed by inosine/xanthosine triphosphatase: Mfer_0023.
- ITP <=> IMP. ITP + H2O <=> IMP + Diphosphate (R00720, EC 3.6.1.66). Catalysed by XTP/dITP diphosphohydrolase: Mfer_0908.
- ITP <=> IDP. ATP + IDP <=> ADP + ITP (R00722, EC 2.7.4.6). Catalysed by nucleoside-diphosphate kinase: Mfer_0449.
- Deoxycytidine <=> dCMP. dCMP + H2O <=> Deoxycytidine + Orthophosphate (R01664, EC 3.1.3.5). Catalysed by 5'/3'-nucleotidase: 5'-nucleotidase.
- (R)-S-Lactoylglutathione <=> (R)-Lactate. (R)-S-Lactoylglutathione + H2O <=> Glutathione + (R)-Lactate (R01736, EC 3.1.2.6). Catalysed by hydroxyacylglutathione hydrolase: Mfer_0500.
- (S)-Lactaldehyde <=> (S)-Lactate. (S)-Lactaldehyde + NAD+ + H2O <=> (S)-Lactate + NADH + H+ (R01446, EC 1.2.1.22). Catalysed by lactaldehyde dehydrogenase: Mfer_0693.
- Nicotinamide-beta-riboside <=> Nicotinamide D-ribonucleotide. Nicotinamide D-ribonucleotide + H2O <=> Nicotinamide-beta-riboside + Orthophosphate (R02323, EC 3.1.3.5). Catalysed by 5'/3'-nucleotidase: 5'-nucleotidase.
- Nicotinamide D-ribonucleotide <=> NAD+. ATP + Nicotinamide D-ribonucleotide <=> Diphosphate + NAD+ (R00137, EC 2.7.7.1). Catalysed by nicotinamide-nucleotide adenylyltransferase: Mfer_1291.
- Deoxyuridine <=> dUMP. dUMP + H2O <=> Deoxyuridine + Orthophosphate (R02102, EC 3.1.3.5). Catalysed by 5'/3'-nucleotidase: 5'-nucleotidase.
- UDP-N-acetylmuramoyl-L-alanine <=> UDP-N-acetylmuramoyl-L-alanyl-D-glutamate. ATP + UDP-N-acetylmuramoyl-L-alanine + D-Glutamate <=> ADP + Orthophosphate + UDP-N-acetylmuramoyl-L-alanyl-D-glutamate (R02783, EC 6.3.2.9). Catalysed by UDP-N-acetylmuramoylalanine--D-glutamate ligase: Mfer_0340.
- UDPMurNAc(oyl-L-Ala-D-gamma-Glu-L-Lys-D-Ala-D-Ala) <=> MurAc(oyl-L-Ala-D-gamma-Glu-L-Lys-D-Ala-D-Ala)-diphospho-undecaprenol. UDPMurNAc(oyl-L-Ala-D-gamma-Glu-L-Lys-D-Ala-D-Ala) + di-trans,poly-cis-Undecaprenyl phosphate <=> UMP + MurAc(oyl-L-Ala-D-gamma-Glu-L-Lys-D-Ala-D-Ala)-diphospho-undecaprenol (R05629, EC 2.7.8.13). Catalysed by phospho-N-acetylmuramoyl-pentapeptide-transferase: Mfer_0761.
- MurAc(oyl-L-Ala-D-gamma-Glu-L-Lys-D-Ala-D-Ala)-diphospho-undecaprenol <=> Undecaprenyl-diphospho-N-acetylmuramoyl-(N-acetylglucosamine)-L-alanyl-gamma-D-glutamyl-L-lysyl-D-alanyl-D-alanine. MurAc(oyl-L-Ala-D-gamma-Glu-L-Lys-D-Ala-D-Ala)-diphospho-undecaprenol + UDP-N-acetyl-alpha-D-glucosamine <=> Undecaprenyl-diphospho-N-acetylmuramoyl-(N-acetylglucosamine)-L-alanyl-gamma-D-glutamyl-L-lysyl-D-alanyl-D-alanine + UDP (R05662, EC 2.4.1.227). Catalysed by UDP-N-acetylglucosamine--N-acetylmuramyl-(pentapeptide) pyrophosphoryl-undecaprenol N-acetylglucosamine transferase: Mfer_0067.
- Undecaprenyl-diphospho-N-acetylmuramoyl-(N-acetylglucosamine)-L-alanyl-gamma-D-glutamyl-L-lysyl-D-alanyl-D-alanine <=> Undecaprenyl-diphospho-N-acetylmuramoyl-(N-acetylglucosamine)-L-alanyl-D-isoglutaminyl-L-lysyl-D-alanyl-D-alanine. ATP + Undecaprenyl-diphospho-N-acetylmuramoyl-(N-acetylglucosamine)-L-alanyl-gamma-D-glutamyl-L-lysyl-D-alanyl-D-alanine + Ammonia <=> ADP + Orthophosphate + Undecaprenyl-diphospho-N-acetylmuramoyl-(N-acetylglucosamine)-L-alanyl-D-isoglutaminyl-L-lysyl-D-alanyl-D-alanine (R05030, EC 6.3.5.13). Catalysed by lipid II isoglutaminyl synthase (glutamine-hydrolysing): Mfer_1210; lipid II isoglutaminyl synthase (glutamine-hydrolysing): Mfer_1209.
- XTP <=> Xanthosine 5'-phosphate. XTP + H2O <=> Xanthosine 5'-phosphate + Diphosphate (R02720, EC 3.6.1.66). Catalysed by XTP/dITP diphosphohydrolase: Mfer_0908.
- Reduced coenzyme F420 <=> Coenzyme F420. Coenzyme F420 + Hydrogen <=> Reduced coenzyme F420 (R03025, EC 1.12.98.1). Catalysed by coenzyme F420 hydrogenase subunit alpha: Mfer_1032; coenzyme F420 hydrogenase subunit beta: Mfer_1035, Mfer_1105; coenzyme F420 hydrogenase subunit delta: Mfer_1033; coenzyme F420 hydrogenase subunit gamma: Mfer_1034.
- UDP-N-acetylmuramoyl-L-alanine <=> UDP-N-acetylmuramate. ATP + UDP-N-acetylmuramate + L-Alanine <=> ADP + Orthophosphate + UDP-N-acetylmuramoyl-L-alanine (R03193, EC 6.3.2.8). Catalysed by UDP-N-acetylmuramate--alanine ligase: Mfer_0336.
- 3'-AMP <=> Adenosine. 3'-AMP + H2O <=> Adenosine + Orthophosphate (R01562, EC 3.1.3.6). Catalysed by 5'/3'-nucleotidase: 5'-nucleotidase.
- 3'-UMP <=> Uridine. 3'-UMP + H2O <=> Uridine + Orthophosphate (R01877, EC 3.1.3.6). Catalysed by 5'/3'-nucleotidase: 5'-nucleotidase.
- Carbamate <=> Carbamoyl phosphate. ATP + Carbamate <=> ADP + Carbamoyl phosphate (R01395, EC 6.3.5.5). Catalysed by carbamoyl-phosphate synthase large subunit: Mfer_0302; carbamoyl-phosphate synthase small subunit: Mfer_0301.
- L-Selenocysteine <=> L-Alanine + Hydrogen selenide. L-Selenocysteine + Reduced acceptor <=> Hydrogen selenide + L-Alanine + Acceptor (R03599, EC 4.4.1.16). Catalysed by cysteine desulfurase / selenocysteine lyase: Mfer_0586.
- Selenophosphoric acid <=> L-Selenocysteinyl-tRNA(Sec). L-Seryl-tRNA(Sec) + Selenophosphoric acid <=> L-Selenocysteinyl-tRNA(Sec) + Orthophosphate (R08219, EC 2.9.1.1). Catalysed by L-seryl-tRNA(Ser) seleniumtransferase: Mfer_0113.
- Glutaminyl-tRNA <=> L-Glutamyl-tRNA(Gln). Glutaminyl-tRNA + L-Glutamate + Orthophosphate + ADP <=> L-Glutamyl-tRNA(Gln) + L-Glutamine + ATP + H2O (R03905, EC 6.3.5.7). Catalysed by aspartyl-tRNA(Asn)/glutamyl-tRNA(Gln) amidotransferase subunit A: Mfer_0354; aspartyl-tRNA(Asn)/glutamyl-tRNA(Gln) amidotransferase subunit B: Mfer_1225; glutamyl-tRNA(Gln) amidotransferase subunit E: Mfer_0508; glutamyl-tRNA(Gln) amidotransferase subunit D: Mfer_0507.
- 3'-CMP <=> Cytidine. 3'-CMP + H2O <=> Cytidine + Orthophosphate (R02370, EC 3.1.3.6). Catalysed by 5'/3'-nucleotidase: 5'-nucleotidase.
- Selenohomocysteine <=> L-Selenomethionine. Selenohomocysteine + 5-Methyltetrahydropteroyltri-L-glutamate <=> L-Selenomethionine + Tetrahydropteroyltri-L-glutamate (R09365, EC 2.1.1.14). Catalysed by 5-methyltetrahydropteroyltriglutamate--homocysteine methyltransferase: Mfer_0256.
- L-Selenomethionine <=> Selenomethionyl-tRNA(Met). ATP + L-Selenomethionine + tRNA(Met) <=> AMP + Diphosphate + Selenomethionyl-tRNA(Met) (R04773, EC 6.1.1.10). Catalysed by methionyl-tRNA synthetase: Mfer_0606.
- Guanosine 3'-phosphate <=> Guanosine. Guanosine 3'-phosphate + H2O <=> Guanosine + Orthophosphate (R02148, EC 3.1.3.6). Catalysed by 5'/3'-nucleotidase: 5'-nucleotidase.
- Cobalt-precorrin 3 <=> Cobalt-precorrin 4. Cobalt-precorrin 3 + S-Adenosyl-L-methionine <=> Cobalt-precorrin 4 + S-Adenosyl-L-homocysteine (R05809, EC 2.1.1.131). Catalysed by precorrin-3B C17-methyltransferase / cobalt-factor III methyltransferase: Mfer_1185.
- (S)-2-Aminobutanoate <=> 2-Oxobutanoate. (S)-2-Aminobutanoate + 2-Oxoglutarate <=> 2-Oxobutanoate + L-Glutamate (R10991, EC 2.6.1.42). Catalysed by branched-chain amino acid aminotransferase: Mfer_0635.

## Other genes on the map
- Mfer_0316: methyl coenzyme M reductase system, component A2 [K00400]
- Mfer_1292: ABC transporter related protein [K00400]
- Mfer_1244: conserved hypothetical protein [K02107]
- Mfer_1250: H(+)-transporting two-sector ATPase [K02117; EC 7.1.2.2, 7.2.2.1]
- Mfer_1251: ATP synthase, B subunit [K02118]
- Mfer_1248: ATP synthase A1, C subunit [K02119]
- Mfer_1252: V-type ATPase, D subunit [K02120]
- Mfer_1247: H+transporting two-sector ATPase E subunit [K02121]
- Mfer_1249: Vacuolar H+transporting two-sector ATPase F subunit [K02122]
- Mfer_1245: V-type ATPase 116 kDa subunit [K02123]
- Mfer_1123: H+transporting two-sector ATPase C subunit [K02124]
- Mfer_1246: H+transporting two-sector ATPase C subunit [K02124]
- Mfer_0786: methyl-coenzyme M reductase I operon protein C [K03421]
- Mfer_0732: methyl-coenzyme M reductase operon protein D [K03422]
- Mfer_0787: methyl-coenzyme M reductase operon protein D [K03422]
- Mfer_0748: LOR/SDH bifunctional protein [K28013; EC 4.3.1.12]

## Modules complete in this genome
- Lysine biosynthesis, DAP aminotransferase pathway, aspartate => lysine (M00527)
- Valine/isoleucine biosynthesis, pyruvate => valine / 2-oxobutanoate => isoleucine (M00019)
- Tryptophan biosynthesis, chorismate => tryptophan (M00023)
- Coenzyme M biosynthesis (M00358)
- Methanogenesis, acetate => methane (M00357)
- C10-C20 isoprenoid biosynthesis, bacteria (M00364)
- C10-C20 isoprenoid biosynthesis, archaea (M00365)
- Ornithine biosynthesis, glutamate => ornithine (M00028)
- Adenine ribonucleotide biosynthesis, IMP => ADP,ATP (M00049)
- De novo pyrimidine biosynthesis, glutamine (+ PRPP) => UMP (M00051)
- Pyrimidine ribonucleotide biosynthesis, UMP => UDP/UTP,CDP/CTP (M00052)
- PRPP biosynthesis, ribose-5P => PRPP (M00005)
- F420 biosynthesis, archaea (M00378)
- Isoleucine biosynthesis, pyruvate => 2-oxobutanoate (M00535)
- Acetyl-CoA pathway, CO2 => acetyl-CoA (M00422)
- 2-Oxocarboxylic acid chain extension, 2-oxoglutarate => 2-oxoadipate => 2-oxopimelate => 2-oxosuberate (M00608)
- Methanogenesis, CO2 => methane (M00567)
- V/A-type ATPase, prokaryotes (M00159)
- Pentose phosphate pathway, archaea, fructose-6P => ribose-5P (M00580)
- Leucine biosynthesis, 2-oxoisovalerate => 2-oxoisocaproate (M00432)
- Pyruvate oxidation, pyruvate => acetyl-CoA (M00307)
- C5 isoprenoid biosynthesis, mevalonate pathway, archaea (M00849)
- Arginine biosynthesis, ornithine => arginine (M00844)
- dTDP-L-Rha biosynthesis, Glc-1P => dTDP-L-Rha (M00793)
- Molybdenum cofactor biosynthesis, GTP => molybdenum cofactor (M00880)
- UDP-GlcNAc biosynthesis, prokaryotes, Fru-6P => UDP-GlcNAc (M00909)
- Pyridoxal phosphate biosynthesis, R5P + glyceraldehyde-3P + glutamine => pyridoxal-P (M00916)
- Thiamine biosynthesis, archaea, AIR (+ NAD+) => TMP/TPP (M00896)
- Cobalamin biosynthesis, anaerobic, uroporphyrinogen III => sirohydrochlorin => cobyrinate a,c-diamide (M00924)
- UDP-ManNAcA biosynthesis, UDP-GlcNAc => UDP-ManNAcA (M01014)

## Related pathways
- Glycolysis / Gluconeogenesis; Citrate cycle (TCA cycle); Pentose phosphate pathway; Pentose and glucuronate interconversions; Fructose and mannose metabolism; Galactose metabolism; Fatty acid degradation; Oxidative phosphorylation; Arginine biosynthesis; Purine metabolism; Pyrimidine metabolism; Alanine, aspartate and glutamate metabolism; Glycine, serine and threonine metabolism; Monobactam biosynthesis; Cysteine and methionine metabolism; Valine, leucine and isoleucine degradation; Valine, leucine and isoleucine biosynthesis; Lysine biosynthesis; Lysine degradation; Arginine and proline metabolism; Histidine metabolism; Tyrosine metabolism; Phenylalanine metabolism; Tryptophan metabolism; Phenylalanine, tyrosine and tryptophan biosynthesis; Novobiocin biosynthesis; beta-Alanine metabolism; Selenocompound metabolism; D-Amino acid metabolism; Starch and sucrose metabolism; Other glycan degradation; Amino sugar and nucleotide sugar metabolism; Streptomycin biosynthesis; Polyketide sugar unit biosynthesis; Acarbose and validamycin biosynthesis; Exopolysaccharide biosynthesis; Teichoic acid biosynthesis; Inositol phosphate metabolism; Glycerophospholipid metabolism; Pyruvate metabolism; Aminobenzoate degradation; Glyoxylate and dicarboxylate metabolism; Nitrotoluene degradation; Propanoate metabolism; Butanoate metabolism; C5-Branched dibasic acid metabolism; One carbon pool by folate; Methane metabolism; Carbon fixation pathways in prokaryotes; Thiamine metabolism; Riboflavin metabolism; Vitamin B6 metabolism; Nicotinate and nicotinamide metabolism; Pantothenate and CoA biosynthesis; Biotin metabolism; Lipoic acid metabolism; Folate biosynthesis; Porphyrin metabolism; Terpenoid backbone biosynthesis; Biosynthesis of various plant secondary metabolites
